One subsystem of SRR22360825_bin.2 (ParkinsonLab/Chicken_microbiome), a genome-scale metabolic model of an organism or community that the file does not name: 3 reactions and 1 gene.

1. L-Rhamnose ketol-isomerase, EC 5.3.1.14
   L-Rhamnose <-> L-Rhamnulose  (cytosol)
   Genes: k141_111405_1074_16

2. L-Rhamnose ketol-isomerase, EC 5.3.1.14
   beta-L-Rhamnose <-> L-Rhamnulose  (cytosol)
   Genes: k141_111405_1074_16

3. L-Rhamnose ketol-isomerase, EC 5.3.1.14
   alpha-L-Rhamnose <-> L-Rhamnulose  (cytosol)
   Genes: k141_111405_1074_16

Subsystem: L-rhamnose degradation I